Cardiolipin Biosynthesis CL(20:5(5Z,8Z,11Z,14Z,17Z)/18:2(9Z,12Z)/16:1(9Z)/20:4(5Z,8Z,11Z,14Z)) (SMP0243075)

Organism: Homo sapiens
Category: Metabolite Pathway / Metabolic

Summary
Cardiolipin (CL) is an important component of the inner mitochondrial membrane where it constitutes about 20% of the total lipid composition. It is essential for the optimal function of numerous enzymes that are involved in mitochondrial energy metabolism (Wikipedia). Cardiolipin biosynthesis occurs mainly in the mitochondria, but there also exists an alternative synthesis route for CDP-diacylglycerol that takes place in the endoplasmic reticulum. This second route may supplement this pathway. All membrane-localized enzymes are coloured dark green in the image. First, dihydroxyacetone phosphate (or glycerone phosphate) from glycolysis is used by the cytosolic enzyme glycerol-3-phosphate dehydrogenase [NAD(+)] to synthesize sn-glycerol 3-phosphate. Second, the mitochondrial outer membrane enzyme glycerol-3-phosphate acyltransferase esterifies an acyl-group to the sn-1 position of sn-glycerol 3-phosphate to form 1-acyl-sn-glycerol 3-phosphate (lysophosphatidic acid or LPA). Third, the enzyme 1-acyl-sn-glycerol-3-phosphate acyltransferase converts LPA into phosphatidic acid (PA or 1,2-diacyl-sn-glycerol 3-phosphate) by esterifying an acyl-group to the sn-2 position of the glycerol backbone. PA is then transferred to the inner mitochondrial membrane to continue cardiolipin synthesis. Fourth, magnesium-dependent phosphatidate cytidylyltransferase catalyzes the conversion of PA into CDP-diacylglycerol. Fifth, CDP-diacylglycerol--glycerol-3-phosphate 3-phosphatidyltransferase synthesizes phosphatidylglycerophosphate (PGP). Sixth, phosphatidylglycerophosphatase and protein-tyrosine phosphatase dephosphorylates PGP to form phosphatidylglycerol (PG). Last, cardiolipin synthase catalyzes the synthesis of cardiolipin by transferring a phosphatidyl group from a second CDP-diacylglycerol to PG. It requires a divalent metal cation cofactor.

Proteins
Glycerol-3-phosphate dehydrogenase [NAD(+)], cytoplasmic (GPD1, P21695); 1-Acyl-sn-glycerol-3-phosphate acyltransferase epsilon (AGPAT5, Q9NUQ2); Phosphatidate cytidylyltransferase 2 (CDS2, O95674); CDP-diacylglycerol--glycerol-3-phosphate 3-phosphatidyltransferase, mitochondrial (PGS1, Q32NB8); Phosphatidylglycerophosphatase and protein-tyrosine phosphatase 1 (PTPMT1, Q8WUK0); Cardiolipin synthase (CRLS1, Q9UJA2); Glycerol-3-phosphate acyltransferase

Genes in the diagram
GPAM

Metabolites
CDP-DG(16:1(9Z)/20:4(5Z,8Z,11Z,14Z)); Coenzyme A; Cytidine monophosphate; Cytidine triphosphate; Dihydroxyacetone phosphate; Eicosapentaenoyl-CoA; Glycerol 3-phosphate; Hydrogen Ion; Linoleoyl-CoA; LysoPA(20:5(5Z,8Z,11Z,14Z,17Z)/0:0); NAD; NADH; PA(20:5(5Z,8Z,11Z,14Z,17Z)/18:2(9Z,12Z)); PG(16:0/16:0); Phosphate; Pyrophosphate; Water

Reactions among these elements
1. Dihydroxyacetone phosphate + NADH => Glycerol 3-phosphate + NAD; catalyst: Glycerol-3-phosphate dehydrogenase [NAD(+)], cytoplasmic (GPD1)
2. Eicosapentaenoyl-CoA + Glycerol 3-phosphate => Coenzyme A + LysoPA(20:5(5Z,8Z,11Z,14Z,17Z)/0:0); catalyst: Glycerol-3-phosphate acyltransferase (GPAM)

References
PMID 16678169, PMID 21173190, PMID 22409430, PMID 16460752, PMID 24549054, PMID 7772607, PMID 14702039, PMID 17974005